One subsystem of Gut microbiome atlas model msp_0101, a genome-scale metabolic model of Bacteroides sp. CAG:875 & sp. 2789STDY5834845 (metagenomic species pangenome msp_0101): 10 reactions.
The model file names no subsystems; reactions are grouped by the subsystem or pathway that their identifiers have in BiGG, VMH, KEGG or MetaCyc, so a group may be only a fragment of its pathway.

1. 5alpha-pregnane-3,20-dione:NADP+ 5-oxidoreductase, EC 1.3.1.30
   NADPH + H+ + Progesterone -> NADP + 5alpha-Pregnane-3,20-dione  (cytosol)

2. 3beta-Hydroxyandrost-5-en-17-one 3-sulfate sulfohydrolase, EC 3.1.6.2
   H2O + Dehydroepiandrosterone sulfate -> Sulfate + H+ + DHA  (cytosol)

3. Cholesterol-sulfate sulfohydrolase, EC 3.1.6.2
   Sulfate + Cholesterol <-> H2O + Cholesterol sulfate  (cytosol)

4. Pregnenolone-sulfate sulfohydrolase, EC 3.1.6.2
   Sulfate + Pregnenolone <-> H2O + Pregnenolone sulfate  (cytosol)

5. Estrone 3-sulfate sulfohydrolase, EC 3.1.6.1
   H2O + Estrone 3-sulfate -> Sulfate + H+ + Estrone  (cytosol)

6. Cortolone:NAD+ oxidoreductase, EC 1.1.1.53
   NADH + H+ + Urocortisone -> NAD + Cortolone  (cytosol)

7. Cortol:NAD+ oxidoreductase, EC 1.1.1.53
   NADH + H+ + Urocortisol -> NAD + Cortol  (cytosol)

8. 3alpha,20alpha,21-Trihydroxy-5beta-pregnane-11-one:NAD+, EC 1.1.1.53
   NADH + H+ + 5beta-Pregnane-3alpha,21-diol-11,20-dione -> NAD + 3alpha,20alpha,21-Trihydroxy-5beta-pregnane-11-one  (cytosol)

9. Pregnanediol:NAD+ oxidoreductase, EC 1.1.1.53
   NADH + H+ + 3alpha-Hydroxy-5beta-pregnane-20-one -> NAD + Diol  (cytosol)

10. 5alpha-Dihydrodeoxycorticosterone:NADP+ 5-oxidoreductase, EC 1.3.1.30
   NADPH + H+ + DOC <-> NADP + Allopregnane-21-ol-3,20-dione  (cytosol)

Subsystem: Steroid hormone biosynthesis